1224745.3.PATRIC.KEGGprot.bhi (csbl/cdifficile_diet_interactions): beta-Alanine metabolism
Organism: an organism or community that the file does not name
4 reactions and 4 genes.
The model file names no subsystems; reactions are grouped by the subsystem or pathway that their identifiers have in BiGG, VMH, KEGG or MetaCyc, so a group may be only a fragment of its pathway.
Gene identifiers with a prefix, such as psyt:DSAG12_01122, appear to be sequence matches in KEGG and can belong to other species.

1. Propanoyl-Coa:(Acceptor) 2,3-Oxidoreductase (rxn32155_c), EC 1.3.99.3
   Acrylyl-CoA + FADH2 -> Propionyl-CoA + FAD  (cytosol)
   Genes: psyt:DSAG12_01122

2. 3-aminopropanal:NAD+ oxidoreductase (rxn31895_c), EC 1.2.1.-, 1.2.1.19, 1.2.1.3
   3-Aminopropanal + H2O + NAD <-> NADH + 2 H+ + beta-Alanine  (cytosol)
   Genes: cdc:CD196_2070

3. 3-Aminopropanoate:2-oxoglutarate aminotransferase (rxn28267_c), EC 2.6.1.19, 2.6.1.55
   2-Oxoglutarate + beta-Alanine <-> 3-Oxopropanoate + L-Glutamate  (cytosol)
   Genes: cdf:CD630_21580

4. Pantoate:Beta-Alanine Ligase (Amp-Forming) (rxn35352_c), EC 6.3.2.1
   ATP + beta-Alanine + Pantoate -> PAN + PPi + AMP + 2 H+  (cytosol)
   Genes: cdf:CD630_15120